One subsystem of AGORA2 Streptococcus agalactiae CCUG 44074, a genome-scale metabolic model of Streptococcus agalactiae CCUG 44074, version 2.01: 22 reactions and 21 genes.

- 2 ATP + L-glutamine + Water + Bicarbonate => 2 ADP + Carbamoyl phosphate + L-glutamate + 2 proton + hydrogenphosphate in the cytosol. Carbamoyl-Phosphate Synthase (Glutamine-Hydrolysing) (EC 6.3.5.5), encoded by 1105262.3.142_1.peg or 1105262.3.143_4.peg or 1105262.3.595_4.peg or 1105262.3.596_1.peg.
- L-aspartate + Carbamoyl phosphate => N-Carbamoyl-L-aspartate + proton + hydrogenphosphate in the cytosol. aspartate carbamoyltransferase (EC 2.1.3.2), encoded by 1105262.3.594_5.peg.
- (S)-dihydroorotate + Water <=> N-Carbamoyl-L-aspartate + proton in the cytosol. Dihydroorotase (EC 3.5.2.3), encoded by 1105262.3.434_6.peg or 1105262.3.593_6.peg or 1105262.3.615_6.peg.
- ATP + L-glutamine + Water + UTP => ADP + CTP + L-glutamate + 2 proton + hydrogenphosphate in the cytosol. CTP Synthase (Glutamine) (EC 6.3.4.2), encoded by 1105262.3.1580_19.peg.
- (S)-dihydroorotate + Fumarate => Orotate + Succinate in the cytosol. Fumarate dependent DHORD (EC 1.3.98.1), encoded by 1105262.3.1084_9.peg.
- Orotate + 5-Phospho-alpha-D-ribose 1-diphosphate => Orotidine 5-phosphate + Diphosphate in the cytosol. Orotidine-5-phosphate pyrophosphate phosphoribosyltransferase (EC 2.4.2.10), encoded by 1105262.3.592_13.peg.
- proton + Orotidine 5-phosphate => Carbon dioxide + UMP in the cytosol. Orotidine-5-Phosphate Decarboxylase (EC 4.1.1.23), encoded by 1105262.3.591_14.peg.
- ATP + Uridine => ADP + proton + UMP in the cytosol. Uridine Kinase (ATP:Uridine) (EC 2.7.1.213, 2.7.1.48), encoded by SAG0069_RS116690 or udk [WP_001227823.1].
- Cytidine + dCTP => CMP + dCDP + proton in the cytosol. cytidine kinase (dCTP:Cytidine) (EC 2.7.1.48), encoded by SAG0069_RS116690.
- Cytidine + dUTP => CMP + dUDP + proton in the cytosol. cytidine kinase (dUTP:Cytidine) (EC 2.7.1.48), encoded by SAG0069_RS116690.
- Cytidine + dATP => CMP + dADP + proton in the cytosol. cytidine kinase (dATP:Cytidine) (EC 2.7.1.48), encoded by SAG0069_RS116690.
- Cytidine + dGTP => CMP + dGDP + proton in the cytosol. cytidine kinase (dGTP:Cytidine) (EC 2.7.1.48), encoded by SAG0069_RS116690.
- Cytidine + dTTP => CMP + dTDP + proton in the cytosol. cytidine kinase (dTTP:Cytidine) (EC 2.7.1.48), encoded by SAG0069_RS116690.
- GTP + Uridine => GDP + proton + UMP in the cytosol. uridine kinase (GTP:Uridine) (EC 2.7.1.48), encoded by SAG0069_RS116690 or udk [WP_001227823.1].
- ITP(3-) + Uridine => proton + IDP(3-) + UMP in the cytosol. uridine kinase (ITP:Uridine) (EC 2.7.1.48), encoded by SAG0069_RS116690 or udk [WP_001227823.1].
- Uridine + UTP => proton + UDP + UMP in the cytosol. uridine kinase (UTP:Uridine) (EC 2.7.1.48), encoded by SAG0069_RS116690.
- dCTP + Uridine => dCDP + proton + UMP in the cytosol. uridine kinase (dCTP:Uridine) (EC 2.7.1.48), encoded by SAG0069_RS116690.
- dUTP + Uridine => dUDP + proton + UMP in the cytosol. uridine kinase (dUTP:Uridine) (EC 2.7.1.48), encoded by SAG0069_RS116690.
- dATP + Uridine => dADP + proton + UMP in the cytosol. uridine kinase (dATP:Uridine) (EC 2.7.1.48), encoded by SAG0069_RS116690.
- dGTP + Uridine => dGDP + proton + UMP in the cytosol. uridine kinase (dGTP:Uridine) (EC 2.7.1.48), encoded by SAG0069_RS116690.
- dTTP + Uridine => dTDP + proton + UMP in the cytosol. uridine kinase (dTTP:Uridine) (EC 2.7.1.48), encoded by SAG0069_RS116690.
- alpha-D-Ribose 5-phosphate + uracil <=> Water + Pseudouridine 5-phosphate in the cytosol. yUMP synthetase (EC 4.2.1.70), encoded by (SAG0069_RS117365 and SAG0069_RS112890) or (unknown gene and (SAG0069_RS116580 or SAG0069_RS113705) and (WP_001222206.1 or SAG0069_RS114200) and unknown gene and SAG0069_RS119790 and unknown gene).

Subsystem: Pyrimidine synthesis